One subsystem of AGORA2 Fusobacterium nucleatum subsp animalis 3 1 33, a genome-scale metabolic model of Fusobacterium nucleatum subsp animalis 3 1 33, version 2.01: 141 reactions and 109 genes.

1. Demand for ATP, Cytosolic
   ATP + H2O => ADP + H+ + phosphate  (cytosol)

2. DNA replication
   => DNA replication  (cytosol)
   Genes: 469603.3.peg.1088 or 469603.3.peg.111 or 469603.3.peg.1158 or 469603.3.peg.1481 or (469603.3.peg.1482 and 469603.3.peg.1486) or 469603.3.peg.157 or (469603.3.peg.1790 and 469603.3.peg.979 and 469603.3.peg.980) or (469603.3.peg.297 and 469603.3.peg.784) or 469603.3.peg.313 or 469603.3.peg.416 or 469603.3.peg.564 or 469603.3.peg.650 or (469603.3.peg.706 and 469603.3.peg.707) or 469603.3.peg.832 or 469603.3.peg.841

3. Protein biosynthesis
   => Protein biosynthesis  (cytosol)
   Genes: 469603.3.peg.1027 and 469603.3.peg.1035 and 469603.3.peg.1036 and 469603.3.peg.1037 and 469603.3.peg.1121 and 469603.3.peg.113 and 469603.3.peg.114 and 469603.3.peg.115 and 469603.3.peg.1156 and 469603.3.peg.1228 and 469603.3.peg.1246 and 469603.3.peg.1300 and 469603.3.peg.1309 and 469603.3.peg.1310 and 469603.3.peg.1311 and 469603.3.peg.1312 and 469603.3.peg.1313 and 469603.3.peg.1314 and 469603.3.peg.1315 and 469603.3.peg.1316 and 469603.3.peg.1317 and 469603.3.peg.1318 and 469603.3.peg.1319 and 469603.3.peg.1320 and 469603.3.peg.1321 and 469603.3.peg.1322 and 469603.3.peg.1323 and 469603.3.peg.1324 and 469603.3.peg.1325 and 469603.3.peg.1326 and 469603.3.peg.1327 and 469603.3.peg.1328 and 469603.3.peg.1329 and 469603.3.peg.1354 and 469603.3.peg.1421 and 469603.3.peg.1422 and 469603.3.peg.1424 and 469603.3.peg.1441 and 469603.3.peg.1478 and 469603.3.peg.1479 and 469603.3.peg.1487 and 469603.3.peg.1606 and 469603.3.peg.1615 and 469603.3.peg.167 and 469603.3.peg.1676 and 469603.3.peg.1678 and 469603.3.peg.1765 and 469603.3.peg.1807 and 469603.3.peg.1808 and 469603.3.peg.1809 and 469603.3.peg.1813 and 469603.3.peg.1828 and 469603.3.peg.1940 and 469603.3.peg.1951 and 469603.3.peg.1952 and 469603.3.peg.2059 and 469603.3.peg.2082 and 469603.3.peg.2095 and 469603.3.peg.2096 and 469603.3.peg.261 and 469603.3.peg.275 and 469603.3.peg.277 and 469603.3.peg.278 and 469603.3.peg.279 and 469603.3.peg.280 and 469603.3.peg.403 and 469603.3.peg.404 and 469603.3.peg.407 and 469603.3.peg.408 and 469603.3.peg.464 and 469603.3.peg.465 and 469603.3.peg.559 and 469603.3.peg.663 and 469603.3.peg.665 and 469603.3.peg.855 and 469603.3.peg.877 and 469603.3.peg.893

4. RNA transcription
   => RNA transcription  (cytosol)
   Genes: 469603.3.peg.1131 and 469603.3.peg.1488 and 469603.3.peg.1740 and 469603.3.peg.1804 and 469603.3.peg.1805 and 469603.3.peg.1806 and 469603.3.peg.2004 and 469603.3.peg.276 and 469603.3.peg.312 and 469603.3.peg.420 and 469603.3.peg.749 and 469603.3.peg.803

Boundary reactions, cytosol, leaves the system: 4-Hydroxy-benzyl alcohol; S-Adenosyl-4-methylthio-2-oxobutanoate; Sodium; Biotin; cardiolipin (tetratetradecanoyl, n-C14:0); cardiolipin (tetrahexadecanoyl, n-C16:0); cardiolipin (tetraoctadecanoyl, n-C18:0); cardiolipin (14-methyl-pentadecanoyl, iso-C16); 5-Deoxyadenosine; KDO(2)-lipid IV(A) with laurate; [ThiS protein].

Boundary reactions, cytosol, both ways: 4,5-dihydroxy-2,3-pentanedione; Produced biomass; 5,6-Dimethylbenzimidazole; Sulfur; Thiocarboxy-[ThiS protein].

Boundary reactions, extracellular space, both ways: 1,5-Diaminopentane; 4-Aminobutanoate; 7-Aminoclonazepam; Acetate; Acetoacetate; Acetaldehyde; N-acetyl-D-glucosamine; Adenosylcobalamin; L-alanine; L-alanyl-L-aspartate; L-alanyl-L-glutamine; L-alanyl-L-glutamate; L-alanylglycine; L-alanyl-L-histidine; L-alanyl-L-leucine; L-alanyl-L-threonine; 7-Amino Nitrozepam; L-arginine; L-asparagine; L-aspartate; Biotin; butanol; Butyrate; calcium(2+); Cob(I)alamin; Cob(II)alamin; Cadmium; L-cysteinylglycine; Chloramphenicol; cholesterol; Citrate; Chloride; Carbon dioxide; Co2+; chromate; Cu2+; L-cysteine; Clonazepam; 1,4-Dihydroxy-2-naphthoate; 2-deoxy-D-ribose; Ethanolamine; Fe2+; Fe3+; Folate; Formate; D-Fructose; Fumarate; D-Galactose; D-glucose; L-glutamine; L-glutamate; Glutarate; Glycine; Glycyl-L-asparagine; Glycyl-L-aspartate; Glycerol; Gly-Cys; Glycyl-L-glutamine; Glycyl-L-glutamate; Glycylleucine; Glycyl-L-methionine; Glycylphenylalanine; Glycylproline; Glycyl-L-tyrosine; proton; Water; Hydrogen sulfide; Hg2+; L-histidine; Hypoxanthine; L-isoleucine; Indole; potassium; D-lactate; L-lactate; L-leucine; L-lysine; methanol; D-Methionine; L-methionine; L-methionyl-L-alanine; L-Methionine Sulfoxide; magnesium; Mn2+; Menaquinone 8; Sodium; Nicotinate; Nicotinamide; Nitrosochloramphenicol; Ammonium; Nitrazepam, Benzalin, Neozepam; O2; Ornithine; Lead; p-Cresol; L-phenylalanine; Protoheme; hydrogenphosphate; Pimelate; (R)-Pantothenate; Propionate; L-proline; Putrescine; Pyridoxal; Pyridoxal 5-phosphate; Pyruvate; D-ribose; Riboflavin; L-serine; sulfate; Spermidine; Succinate; Thiamin; L-threonine; Thymidine; L-tryptophan; tetradecanoate (n-C14:0); L-tyrosine; uracil; L-valine; Zinc.

Genes: 469603.3.peg.1088, 469603.3.peg.111, 469603.3.peg.1158, 469603.3.peg.1481, 469603.3.peg.1482, 469603.3.peg.1486, 469603.3.peg.157, 469603.3.peg.1790, 469603.3.peg.979, 469603.3.peg.980, 469603.3.peg.297, 469603.3.peg.784, 469603.3.peg.313, 469603.3.peg.416, 469603.3.peg.564, 469603.3.peg.650, 469603.3.peg.706, 469603.3.peg.707, 469603.3.peg.832, 469603.3.peg.841, 469603.3.peg.1027, 469603.3.peg.1035, 469603.3.peg.1036, 469603.3.peg.1037, 469603.3.peg.1121, 469603.3.peg.113, 469603.3.peg.114, 469603.3.peg.115, 469603.3.peg.1156, 469603.3.peg.1228, 469603.3.peg.1246, 469603.3.peg.1300, 469603.3.peg.1309, 469603.3.peg.1310, 469603.3.peg.1311, 469603.3.peg.1312, 469603.3.peg.1313, 469603.3.peg.1314, 469603.3.peg.1315, 469603.3.peg.1316, 469603.3.peg.1317, 469603.3.peg.1318, 469603.3.peg.1319, 469603.3.peg.1320, 469603.3.peg.1321, 469603.3.peg.1322, 469603.3.peg.1323, 469603.3.peg.1324, 469603.3.peg.1325, 469603.3.peg.1326, 469603.3.peg.1327, 469603.3.peg.1328, 469603.3.peg.1329, 469603.3.peg.1354, 469603.3.peg.1421, 469603.3.peg.1422, 469603.3.peg.1424, 469603.3.peg.1441, 469603.3.peg.1478, 469603.3.peg.1479, 469603.3.peg.1487, 469603.3.peg.1606, 469603.3.peg.1615, 469603.3.peg.167, 469603.3.peg.1676, 469603.3.peg.1678, 469603.3.peg.1765, 469603.3.peg.1807, 469603.3.peg.1808, 469603.3.peg.1809, 469603.3.peg.1813, 469603.3.peg.1828, 469603.3.peg.1940, 469603.3.peg.1951, 469603.3.peg.1952, 469603.3.peg.2059, 469603.3.peg.2082, 469603.3.peg.2095, 469603.3.peg.2096, 469603.3.peg.261, 469603.3.peg.275, 469603.3.peg.277, 469603.3.peg.278, 469603.3.peg.279, 469603.3.peg.280, 469603.3.peg.403, 469603.3.peg.404, 469603.3.peg.407, 469603.3.peg.408, 469603.3.peg.464, 469603.3.peg.465, 469603.3.peg.559, 469603.3.peg.663, 469603.3.peg.665, 469603.3.peg.855, 469603.3.peg.877, 469603.3.peg.893, 469603.3.peg.1131, 469603.3.peg.1488, 469603.3.peg.1740, 469603.3.peg.1804, 469603.3.peg.1805, 469603.3.peg.1806, 469603.3.peg.2004, 469603.3.peg.276, 469603.3.peg.312, 469603.3.peg.420, 469603.3.peg.749, 469603.3.peg.803

Subsystem: Exchange/demand reaction